Reactions with no subsystem in an organism or community that the file does not name (part 18 of 113)
Subsystem of modelKMX_hLF (edkerk/pcSecYeastSpecies), a genome-scale metabolic model of an organism or community that the file does not name. It holds 17128 reactions and 738 genes.

- KLMA_10298_OG_M1_M9_misf_G4 => KLMA_10298_OG_M1_M9_misf_G5 in the endoplasmic reticulum. KLMA 10298 OG M1 M9 sec Cue1p Ubc6p Ubc7p Hrd1p Hrd3p Der1p complex, no gene assigned.
- KLMA_10298_OG_M1_M9_misf_G4 => KLMA_10298_OG_M1_M9_misf_G5 in the endoplasmic reticulum. KLMA 10298 OG M1 M9 ERADM2 sec Cue1p Ubc6p Ubc7p Doa10p complex, no gene assigned.
- KLMA 10298 misfolding => KLMA 10298 subunit in the cytoplasm. KLMA_10298_degradation_misfolding_c, no gene assigned.
- 640 ATP + 640 H2O + KLMA 10298 subunit => 640 H+ + 640 ADP + 640 phosphate + 26 L-glycine + 28 L-serine + 30 L-glutamate + 21 L-glutamine + 23 L-aspartate + 24 L-alanine + 29 L-asparagine + 21 L-arginine + 27 L-threonine + 7 L-cysteine + 9 L-tryptophan + 13 L-methionine + 56 L-leucine + 25 L-valine + 40 L-isoleucine + 41 L-lysine + 24 L-proline + 7 L-histidine + 21 L-phenylalanine + 22 L-tyrosine in the cytoplasm. r_KLMA_10298_subunit_degradation, no gene assigned.
- KLMA_10298_OG_M1_M9_misf => KLMA_10298_OG_M1_M9_misf2 in the endoplasmic reticulum. KLMA 10298 OG M1 M9 cycle accumulation, no gene assigned.
- GDP-alpha-D-mannose[Golgi] + KLMA 10298 OG M1 M8[Golgi] => GDP[Golgi] + KLMA 10298 OG M1 M8 GNG G1[Golgi] in the Golgi. KLMA 10298 OG M1 M8 GLNG Golgi N linked glycosylation I sec Och1p complex, no gene assigned.
- GDP-alpha-D-mannose[Golgi] + KLMA 10298 OG M1 M8 GNG G1[Golgi] => GDP[Golgi] + KLMA 10298 OG M1 M8 GNG G2[Golgi] in the Golgi. KLMA 10298 OG M1 M8 GLNG Golgi N linked glycosylation II sec MPOLI complex, no gene assigned.
- 7.8 GDP-alpha-D-mannose[Golgi] + KLMA 10298 OG M1 M8 GNG G2[Golgi] => 7.8 GDP[Golgi] + KLMA 10298 OG M1 M8 GNG G3[Golgi] in the Golgi. KLMA 10298 OG M1 M8 GLNG Golgi N linked glycosylation III sec MPoLII complex, no gene assigned.
- GDP-alpha-D-mannose[Golgi] + KLMA 10298 OG M1 M8 GNG G3[Golgi] => GDP[Golgi] + KLMA 10298 OG M1 M8 GNG G4[Golgi] in the Golgi. KLMA 10298 OG M1 M8 GLNG Golgi N linked glycosylation II sec Mnn1p Mnn2p Mnn5p complex, no gene assigned.
- 3 GDP-alpha-D-mannose[Golgi] + KLMA 10298 OG M1 M8 GNG G4[Golgi] => 3 GDP[Golgi] + KLMA 10298 OG M1 M8 GNG G4 GOG G1[Golgi] in the Golgi. KLMA 10298 OG M1 M8 GNG G4 GLOG Golgi O linked manosylation I sec Kre2p ktr1p ktr3p complex, no gene assigned.
- 2 GDP-alpha-D-mannose[Golgi] + KLMA 10298 OG M1 M8 GNG G4 GOG G1[Golgi] => 2 GDP[Golgi] + KLMA 10298 OG M1 M8 GNG G4 GOG G2[Golgi] in the Golgi. KLMA 10298 OG M1 M8 GNG G4 GLOG Golgi O linked manosylation II sec Mnn1p complex, no gene assigned.
- KLMA 10298 OG M1 M8 GNG G4 GOG G2[Golgi] => KLMA 10298 OG M1 M8 GNG G4 GOG G2 mature[Golgi] in the Golgi. KLMA_10298_OG_M1_M8_GNG_G4_GOG_G2 Mature, no gene assigned.
- KLMA_10298_mature => KLMA_10298_folding in the endoplasmic reticulum. KLMA_10298_OG_M1_M8_GNG_G4_GOG_G2_mature_GLER3_final demand, no gene assigned.
- KLMA_10311_OG_M1_M9_misf => KLMA_10311_OG_M1_M9_misf_G1 in the endoplasmic reticulum. KLMA 10311 OG M1 M9 ERAD2B, no gene assigned.
- KLMA_10311_OG_M1_M9_misf_G3 => KLMA_10311_OG_M1_M9_misf_G4 in the endoplasmic reticulum. KLMA 10311 OG M1 M9 GPImisfoldII, no gene assigned.
- KLMA_10311_OG_M1_M9_misf_G4 => KLMA_10311_OG_M1_M9_misf_G5 in the endoplasmic reticulum. KLMA_10311_OG_M1_M9_Survaliancecplx formation of misfoled protein_Yos9p_Hrd3p_Hrd1p_Usa1p_Der1p, no gene assigned.
- KLMA 10311 misfolding => KLMA 10311 subunit in the cytoplasm. KLMA_10311_degradation_misfolding_c, no gene assigned.
- 638 ATP + 638 H2O + KLMA 10311 subunit => 638 H+ + 638 ADP + 638 phosphate + 35 L-glycine + 37 L-serine + 20 L-glutamate + 13 L-glutamine + 17 L-aspartate + 28 L-alanine + 15 L-asparagine + 13 L-arginine + 32 L-threonine + 11 L-cysteine + 3 L-tryptophan + 9 L-methionine + 69 L-leucine + 34 L-valine + 43 L-isoleucine + 21 L-lysine + 22 L-proline + 8 L-histidine + 37 L-phenylalanine + 25 L-tyrosine in the cytoplasm. r_KLMA_10311_subunit_degradation, no gene assigned.
- KLMA_10311_OG_M1_M9_misf => KLMA_10311_OG_M1_M9_misf2 in the endoplasmic reticulum. KLMA 10311 OG M1 M9 cycle accumulation, no gene assigned.
- GDP-alpha-D-mannose[Golgi] + KLMA 10311 OG M1 M8[Golgi] => GDP[Golgi] + KLMA 10311 OG M1 M8 GNG G1[Golgi] in the Golgi. KLMA 10311 OG M1 M8 GLNG Golgi N linked glycosylation I sec Och1p complex, no gene assigned.
- GDP-alpha-D-mannose[Golgi] + KLMA 10311 OG M1 M8 GNG G1[Golgi] => GDP[Golgi] + KLMA 10311 OG M1 M8 GNG G2[Golgi] in the Golgi. KLMA 10311 OG M1 M8 GLNG Golgi N linked glycosylation II sec MPOLI complex, no gene assigned.
- 7.8 GDP-alpha-D-mannose[Golgi] + KLMA 10311 OG M1 M8 GNG G2[Golgi] => 7.8 GDP[Golgi] + KLMA 10311 OG M1 M8 GNG G3[Golgi] in the Golgi. KLMA 10311 OG M1 M8 GLNG Golgi N linked glycosylation III sec MPoLII complex, no gene assigned.
- GDP-alpha-D-mannose[Golgi] + KLMA 10311 OG M1 M8 GNG G3[Golgi] => GDP[Golgi] + KLMA 10311 OG M1 M8 GNG G4[Golgi] in the Golgi. KLMA 10311 OG M1 M8 GLNG Golgi N linked glycosylation II sec Mnn1p Mnn2p Mnn5p complex, no gene assigned.
- 3 GDP-alpha-D-mannose[Golgi] + KLMA 10311 OG M1 M8 GNG G4[Golgi] => 3 GDP[Golgi] + KLMA 10311 OG M1 M8 GNG G4 GOG G1[Golgi] in the Golgi. KLMA 10311 OG M1 M8 GNG G4 GLOG Golgi O linked manosylation I sec Kre2p ktr1p ktr3p complex, no gene assigned.
- 2 GDP-alpha-D-mannose[Golgi] + KLMA 10311 OG M1 M8 GNG G4 GOG G1[Golgi] => 2 GDP[Golgi] + KLMA 10311 OG M1 M8 GNG G4 GOG G2[Golgi] in the Golgi. KLMA 10311 OG M1 M8 GNG G4 GLOG Golgi O linked manosylation II sec Mnn1p complex, no gene assigned.
- KLMA 10311 OG M1 M8 GNG G4 GOG G2[Golgi] => KLMA 10311 OG M1 M8 GNG G4 GOG G2 mature[Golgi] in the Golgi. KLMA_10311_OG_M1_M8_GNG_G4_GOG_G2 Mature, no gene assigned.
- KLMA 10336 peptide => KLMA 10336 folding in the mitochondrion. KLMA_10336 folding into m, no gene assigned.
- KLMA 10336 folding => KLMA 10336 misfolding in the mitochondrion. KLMA_10336 Misfolding, no gene assigned.
- KLMA 10336 misfolding => KLMA 10336 subunit in the mitochondrion. KLMA_10336 Misfolding, no gene assigned.
- KLMA_10342_misf => KLMA_10342_misf_G1 in the endoplasmic reticulum. KLMA_10342_ERAD2B, no gene assigned.
- KLMA_10342_misf_G1 => KLMA_10342_misf_G2 in the endoplasmic reticulum. KLMA_10342_ER no real function3, no gene assigned.
- KLMA_10342_misf_G2 => KLMA_10342_misf_G3 in the endoplasmic reticulum. KLMA_10342_ER no real function4, no gene assigned.
- KLMA_10342_misf_G3 => KLMA_10342_misf_G4 in the endoplasmic reticulum. KLMA 10342 GPImisfoldII, no gene assigned.
- KLMA_10342_misf_G4 => KLMA_10342_misf_G5 in the endoplasmic reticulum. KLMA 10342 sec Cue1p Ubc6p Ubc7p Hrd1p Hrd3p Der1p complex, no gene assigned.
- KLMA_10342_misf_G4 => KLMA_10342_misf_G5 in the endoplasmic reticulum. KLMA_10342_ERADM2_sec_Cue1p_Ubc6p_Ubc7p_Doa10p_complex, no gene assigned.
- KLMA 10342 misf G6 => KLMA 10342 misfolding in the cytoplasm. KLMA 10342 ERAD sec Dsk2p Rad23p Uba1p complex, no gene assigned.
- KLMA 10342 misfolding => KLMA 10342 subunit in the cytoplasm. KLMA_10342_degradation_misfolding_c, no gene assigned.
- 527 ATP + 527 H2O + KLMA 10342 subunit => 527 H+ + 527 ADP + 527 phosphate + 28 L-glycine + 24 L-serine + 17 L-glutamate + 8 L-glutamine + 20 L-aspartate + 24 L-alanine + 7 L-asparagine + 21 L-arginine + 23 L-threonine + 10 L-cysteine + 8 L-tryptophan + 11 L-methionine + 39 L-leucine + 25 L-valine + 43 L-isoleucine + 17 L-lysine + 22 L-proline + 16 L-histidine + 23 L-phenylalanine + 21 L-tyrosine in the cytoplasm. r_KLMA_10342_subunit_degradation, no gene assigned.
- KLMA_10342_misf => KLMA_10342_misf2 in the endoplasmic reticulum. KLMA_10342_cycle_accumulation, no gene assigned.
- KLMA_10342[Golgi] => KLMA 10342 mature[Golgi] in the Golgi. KLMA_10342 Mature, no gene assigned.
- KLMA_10342_mature => KLMA_10342_folding in the endoplasmic reticulum. KLMA_10342_mature_GLER3_final demand, no gene assigned.
- KLMA_10350_M9_misf => KLMA_10350_M9_misf_G1 in the endoplasmic reticulum. KLMA 10350 M9 ERAD2B, no gene assigned.
- KLMA_10350_M9_misf_G3 => KLMA_10350_M9_misf_G4 in the endoplasmic reticulum. KLMA 10350 M9 GPImisfoldII, no gene assigned.
- KLMA_10350_M9_misf_G4 => KLMA_10350_M9_misf_G5 in the endoplasmic reticulum. KLMA_10350_M9_Survaliancecplx formation of misfoled protein_Yos9p_Hrd3p_Hrd1p_Usa1p_Der1p, no gene assigned.
- KLMA 10350 misfolding => KLMA 10350 subunit in the cytoplasm. KLMA_10350_degradation_misfolding_c, no gene assigned.
- 521 ATP + 521 H2O + KLMA 10350 subunit => 521 H+ + 521 ADP + 521 phosphate + 18 L-glycine + 33 L-serine + 33 L-glutamate + 11 L-glutamine + 31 L-aspartate + 13 L-alanine + 22 L-asparagine + 25 L-arginine + 14 L-threonine + 8 L-cysteine + 10 L-tryptophan + 10 L-methionine + 32 L-leucine + 21 L-valine + 18 L-isoleucine + 20 L-lysine + 17 L-proline + 9 L-histidine + 30 L-phenylalanine + 27 L-tyrosine in the cytoplasm. r_KLMA_10350_subunit_degradation, no gene assigned.
- KLMA_10350_M9_misf => KLMA_10350_M9_misf2 in the endoplasmic reticulum. KLMA 10350 M9 cycle accumulation, no gene assigned.
- 3 GDP-alpha-D-mannose[Golgi] + KLMA 10350 M8[Golgi] => 3 GDP[Golgi] + KLMA 10350 M8 GNG G1[Golgi] in the Golgi. KLMA 10350 M8 GLNG Golgi N linked glycosylation I sec Och1p complex, no gene assigned.
- 3 GDP-alpha-D-mannose[Golgi] + KLMA 10350 M8 GNG G1[Golgi] => 3 GDP[Golgi] + KLMA 10350 M8 GNG G2[Golgi] in the Golgi. KLMA 10350 M8 GLNG Golgi N linked glycosylation II sec MPOLI complex, no gene assigned.
- 23.4 GDP-alpha-D-mannose[Golgi] + KLMA 10350 M8 GNG G2[Golgi] => 23.4 GDP[Golgi] + KLMA 10350 M8 GNG G3[Golgi] in the Golgi. KLMA 10350 M8 GLNG Golgi N linked glycosylation III sec MPoLII complex, no gene assigned.
- 3 GDP-alpha-D-mannose[Golgi] + KLMA 10350 M8 GNG G3[Golgi] => 3 GDP[Golgi] + KLMA 10350 M8 GNG G4[Golgi] in the Golgi. KLMA 10350 M8 GLNG Golgi N linked glycosylation II sec Mnn1p Mnn2p Mnn5p complex, no gene assigned.
- KLMA 10350 M8 GNG G4[Golgi] => KLMA 10350 M8 GNG G4 mature[Golgi] in the Golgi. KLMA_10350_M8_GNG_G4 Mature, no gene assigned.
- KLMA 10350 M8 GNG G4 mature[Golgi] => KLMA 10350 folding[Golgi] in the Golgi. KLMA 10350 M8 GNG G4 mature transportFromGolgiToOthercompartment, no gene assigned.
- KLMA_10353_misf => KLMA_10353_misf_G1 in the endoplasmic reticulum. KLMA_10353_ERAD2B, no gene assigned.
- KLMA_10353_misf_G1 => KLMA_10353_misf_G2 in the endoplasmic reticulum. KLMA_10353_ER no real function3, no gene assigned.
- KLMA_10353_misf_G2 => KLMA_10353_misf_G3 in the endoplasmic reticulum. KLMA_10353_ER no real function4, no gene assigned.
- KLMA_10353_misf_G3 => KLMA_10353_misf_G4 in the endoplasmic reticulum. KLMA 10353 GPImisfoldII, no gene assigned.
- KLMA_10353_misf_G4 => KLMA_10353_misf_G5 in the endoplasmic reticulum. KLMA_10353_Survaliancecplx formation of misfoled protein_Yos9p_Hrd3p_Hrd1p_Usa1p_Der1p, no gene assigned.
- KLMA 10353 misf G6 => KLMA 10353 misfolding in the cytoplasm. KLMA 10353 ERAD sec Dsk2p Rad23p Uba1p complex, no gene assigned.
- KLMA 10353 misfolding => KLMA 10353 subunit in the cytoplasm. KLMA_10353_degradation_misfolding_c, no gene assigned.
- 172 ATP + 172 H2O + KLMA 10353 subunit => 172 H+ + 172 ADP + 172 phosphate + 20 L-glycine + 4 L-serine + 4 L-glutamate + 4 L-glutamine + 2 L-aspartate + 18 L-alanine + 4 L-asparagine + 9 L-arginine + 4 L-threonine + 4 L-cysteine + 5 L-tryptophan + 5 L-methionine + 7 L-leucine + 11 L-valine + 8 L-isoleucine + 6 L-lysine + 8 L-proline + 2 L-histidine + 8 L-phenylalanine + L-tyrosine in the cytoplasm. r_KLMA_10353_subunit_degradation, no gene assigned.
- KLMA_10353_misf => KLMA_10353_misf2 in the endoplasmic reticulum. KLMA_10353_cycle_accumulation, no gene assigned.
- KLMA_10353[Golgi] => KLMA 10353 mature[Golgi] in the Golgi. KLMA_10353 Mature, no gene assigned.
- KLMA_10370_OG_M1_M9_misf => KLMA_10370_OG_M1_M9_misf_G1 in the endoplasmic reticulum. KLMA 10370 OG M1 M9 ERAD2B, no gene assigned.
- KLMA_10370_OG_M1_M9_misf_G3 => KLMA_10370_OG_M1_M9_misf_G4 in the endoplasmic reticulum. KLMA 10370 OG M1 M9 GPImisfoldII, no gene assigned.
- KLMA_10370_OG_M1_M9_misf_G4 => KLMA_10370_OG_M1_M9_misf_G5 in the endoplasmic reticulum. KLMA_10370_OG_M1_M9_Survaliancecplx formation of misfoled protein_Yos9p_Hrd3p_Hrd1p_Usa1p_Der1p, no gene assigned.
- KLMA 10370 misfolding => KLMA 10370 subunit in the cytoplasm. KLMA_10370_degradation_misfolding_c, no gene assigned.
- 542 ATP + 542 H2O + KLMA 10370 subunit => 542 H+ + 542 ADP + 542 phosphate + 30 L-glycine + 40 L-serine + 8 L-glutamate + 14 L-glutamine + 14 L-aspartate + 27 L-alanine + 17 L-asparagine + 14 L-arginine + 25 L-threonine + 9 L-cysteine + 18 L-tryptophan + 12 L-methionine + 43 L-leucine + 26 L-valine + 35 L-isoleucine + 16 L-lysine + 13 L-proline + 11 L-histidine + 28 L-phenylalanine + 18 L-tyrosine in the cytoplasm. r_KLMA_10370_subunit_degradation, no gene assigned.
- KLMA_10370_OG_M1_M9_misf => KLMA_10370_OG_M1_M9_misf2 in the endoplasmic reticulum. KLMA 10370 OG M1 M9 cycle accumulation, no gene assigned.
- 2 GDP-alpha-D-mannose[Golgi] + KLMA 10370 OG M1 M8[Golgi] => 2 GDP[Golgi] + KLMA 10370 OG M1 M8 GNG G1[Golgi] in the Golgi. KLMA 10370 OG M1 M8 GLNG Golgi N linked glycosylation I sec Och1p complex, no gene assigned.
- 2 GDP-alpha-D-mannose[Golgi] + KLMA 10370 OG M1 M8 GNG G1[Golgi] => 2 GDP[Golgi] + KLMA 10370 OG M1 M8 GNG G2[Golgi] in the Golgi. KLMA 10370 OG M1 M8 GLNG Golgi N linked glycosylation II sec MPOLI complex, no gene assigned.
- 15.6 GDP-alpha-D-mannose[Golgi] + KLMA 10370 OG M1 M8 GNG G2[Golgi] => 15.6 GDP[Golgi] + KLMA 10370 OG M1 M8 GNG G3[Golgi] in the Golgi. KLMA 10370 OG M1 M8 GLNG Golgi N linked glycosylation III sec MPoLII complex, no gene assigned.
- 2 GDP-alpha-D-mannose[Golgi] + KLMA 10370 OG M1 M8 GNG G3[Golgi] => 2 GDP[Golgi] + KLMA 10370 OG M1 M8 GNG G4[Golgi] in the Golgi. KLMA 10370 OG M1 M8 GLNG Golgi N linked glycosylation II sec Mnn1p Mnn2p Mnn5p complex, no gene assigned.
- 3 GDP-alpha-D-mannose[Golgi] + KLMA 10370 OG M1 M8 GNG G4[Golgi] => 3 GDP[Golgi] + KLMA 10370 OG M1 M8 GNG G4 GOG G1[Golgi] in the Golgi. KLMA 10370 OG M1 M8 GNG G4 GLOG Golgi O linked manosylation I sec Kre2p ktr1p ktr3p complex, no gene assigned.
- 2 GDP-alpha-D-mannose[Golgi] + KLMA 10370 OG M1 M8 GNG G4 GOG G1[Golgi] => 2 GDP[Golgi] + KLMA 10370 OG M1 M8 GNG G4 GOG G2[Golgi] in the Golgi. KLMA 10370 OG M1 M8 GNG G4 GLOG Golgi O linked manosylation II sec Mnn1p complex, no gene assigned.
- KLMA 10370 OG M1 M8 GNG G4 GOG G2[Golgi] => KLMA 10370 OG M1 M8 GNG G4 GOG G2 mature[Golgi] in the Golgi. KLMA_10370_OG_M1_M8_GNG_G4_GOG_G2 Mature, no gene assigned.
- KLMA 10383 peptide => KLMA 10383 folding in the nucleus. KLMA_10383 folding into n, no gene assigned.
- KLMA 10383 folding => KLMA 10383 misfolding in the nucleus. KLMA_10383 Misfolding, no gene assigned.
- KLMA 10383 misfolding => KLMA 10383 subunit in the nucleus. KLMA_10383 Misfolding, no gene assigned.
- KLMA_10386_misf => KLMA_10386_misf_G1 in the endoplasmic reticulum. KLMA_10386_ERAD2B, no gene assigned.
- KLMA_10386_misf_G1 => KLMA_10386_misf_G2 in the endoplasmic reticulum. KLMA_10386_ER no real function3, no gene assigned.
- KLMA_10386_misf_G2 => KLMA_10386_misf_G3 in the endoplasmic reticulum. KLMA_10386_ER no real function4, no gene assigned.
- KLMA_10386_misf_G3 => KLMA_10386_misf_G4 in the endoplasmic reticulum. KLMA 10386 GPImisfoldII, no gene assigned.
- KLMA_10386_misf_G4 => KLMA_10386_misf_G5 in the endoplasmic reticulum. KLMA_10386_Survaliancecplx formation of misfoled protein_Yos9p_Hrd3p_Hrd1p_Usa1p_Der1p, no gene assigned.
- KLMA 10386 misf G6 => KLMA 10386 misfolding in the cytoplasm. KLMA 10386 ERAD sec Dsk2p Rad23p Uba1p complex, no gene assigned.
- KLMA 10386 misfolding => KLMA 10386 subunit in the cytoplasm. KLMA_10386_degradation_misfolding_c, no gene assigned.
- 718 ATP + 718 H2O + KLMA 10386 subunit => 718 H+ + 718 ADP + 718 phosphate + 35 L-glycine + 57 L-serine + 21 L-glutamate + 9 L-glutamine + 14 L-aspartate + 26 L-alanine + 26 L-asparagine + 21 L-arginine + 31 L-threonine + 8 L-cysteine + 9 L-tryptophan + 26 L-methionine + 72 L-leucine + 42 L-valine + 51 L-isoleucine + 22 L-lysine + 19 L-proline + 7 L-histidine + 34 L-phenylalanine + 24 L-tyrosine in the cytoplasm. r_KLMA_10386_subunit_degradation, no gene assigned.
- KLMA_10386_misf => KLMA_10386_misf2 in the endoplasmic reticulum. KLMA_10386_cycle_accumulation, no gene assigned.
- KLMA_10386[Golgi] => KLMA 10386 mature[Golgi] in the Golgi. KLMA_10386 Mature, no gene assigned.
- KLMA_10394_misf => KLMA_10394_misf_G1 in the endoplasmic reticulum. KLMA_10394_ERAD2B, no gene assigned.
- KLMA_10394_misf_G1 => KLMA_10394_misf_G2 in the endoplasmic reticulum. KLMA_10394_ER no real function3, no gene assigned.
- KLMA_10394_misf_G2 => KLMA_10394_misf_G3 in the endoplasmic reticulum. KLMA_10394_ER no real function4, no gene assigned.
- KLMA_10394_misf_G3 => KLMA_10394_misf_G4 in the endoplasmic reticulum. KLMA 10394 GPImisfoldII, no gene assigned.
- KLMA_10394_misf_G4 => KLMA_10394_misf_G5 in the endoplasmic reticulum. KLMA_10394_Survaliancecplx formation of misfoled protein_Yos9p_Hrd3p_Hrd1p_Usa1p_Der1p, no gene assigned.
- KLMA 10394 misf G6 => KLMA 10394 misfolding in the cytoplasm. KLMA 10394 ERAD sec Dsk2p Rad23p Uba1p complex, no gene assigned.
- KLMA 10394 misfolding => KLMA 10394 subunit in the cytoplasm. KLMA_10394_degradation_misfolding_c, no gene assigned.
- 767 ATP + 767 H2O + KLMA 10394 subunit => 767 H+ + 767 ADP + 767 phosphate + 56 L-glycine + 46 L-serine + 22 L-glutamate + 14 L-glutamine + 19 L-aspartate + 66 L-alanine + 18 L-asparagine + 22 L-arginine + 25 L-threonine + 9 L-cysteine + 14 L-tryptophan + 13 L-methionine + 56 L-leucine + 43 L-valine + 50 L-isoleucine + 29 L-lysine + 22 L-proline + 4 L-histidine + 43 L-phenylalanine + 20 L-tyrosine in the cytoplasm. r_KLMA_10394_subunit_degradation, no gene assigned.
- KLMA_10394_misf => KLMA_10394_misf2 in the endoplasmic reticulum. KLMA_10394_cycle_accumulation, no gene assigned.
- KLMA_10394[Golgi] => KLMA 10394 mature[Golgi] in the Golgi. KLMA_10394 Mature, no gene assigned.
- KLMA_10402_misf => KLMA_10402_misf_G1 in the endoplasmic reticulum. KLMA_10402_ERAD2B, no gene assigned.
- KLMA_10402_misf_G1 => KLMA_10402_misf_G2 in the endoplasmic reticulum. KLMA_10402_ER no real function3, no gene assigned.
- KLMA_10402_misf_G2 => KLMA_10402_misf_G3 in the endoplasmic reticulum. KLMA_10402_ER no real function4, no gene assigned.
- KLMA_10402_misf_G3 => KLMA_10402_misf_G4 in the endoplasmic reticulum. KLMA 10402 GPImisfoldII, no gene assigned.
- KLMA_10402_misf_G4 => KLMA_10402_misf_G5 in the endoplasmic reticulum. KLMA_10402_Survaliancecplx formation of misfoled protein_Yos9p_Hrd3p_Hrd1p_Usa1p_Der1p, no gene assigned.
- KLMA 10402 misf G6 => KLMA 10402 misfolding in the cytoplasm. KLMA 10402 ERAD sec Dsk2p Rad23p Uba1p complex, no gene assigned.
- KLMA 10402 misfolding => KLMA 10402 subunit in the cytoplasm. KLMA_10402_degradation_misfolding_c, no gene assigned.
- 1004 ATP + 1004 H2O + KLMA 10402 subunit => 1004 H+ + 1004 ADP + 1004 phosphate + 41 L-glycine + 85 L-serine + 47 L-glutamate + 28 L-glutamine + 38 L-aspartate + 37 L-alanine + 46 L-asparagine + 41 L-arginine + 45 L-threonine + 8 L-cysteine + 9 L-tryptophan + 16 L-methionine + 76 L-leucine + 45 L-valine + 47 L-isoleucine + 59 L-lysine + 33 L-proline + 17 L-histidine + 32 L-phenylalanine + 24 L-tyrosine in the cytoplasm. r_KLMA_10402_subunit_degradation, no gene assigned.
- KLMA_10402_misf => KLMA_10402_misf2 in the endoplasmic reticulum. KLMA_10402_cycle_accumulation, no gene assigned.
- KLMA_10402[Golgi] => KLMA 10402 mature[Golgi] in the Golgi. KLMA_10402 Mature, no gene assigned.
- KLMA 10429 peptide => KLMA 10429 folding in the mitochondrion. KLMA_10429 folding into m, no gene assigned.
- KLMA 10429 folding => KLMA 10429 misfolding in the mitochondrion. KLMA_10429 Misfolding, no gene assigned.
- KLMA 10429 misfolding => KLMA 10429 subunit in the mitochondrion. KLMA_10429 Misfolding, no gene assigned.
- KLMA 10437 peptide => KLMA 10437 folding in the peroxisome. KLMA_10437 folding into p, no gene assigned.
- KLMA 10437 folding => KLMA 10437 misfolding in the peroxisome. KLMA_10437 Misfolding, no gene assigned.
- KLMA 10437 misfolding => KLMA 10437 subunit in the peroxisome. KLMA_10437 Misfolding, no gene assigned.
- KLMA 10439 peptide => KLMA 10439 folding in the mitochondrion. KLMA_10439 folding into m, no gene assigned.
- KLMA 10439 folding => KLMA 10439 misfolding in the mitochondrion. KLMA_10439 Misfolding, no gene assigned.
- KLMA 10439 misfolding => KLMA 10439 subunit in the mitochondrion. KLMA_10439 Misfolding, no gene assigned.
- KLMA_10475_misf => KLMA_10475_misf_G1 in the endoplasmic reticulum. KLMA_10475_ERAD2B, no gene assigned.
- KLMA_10475_misf_G1 => KLMA_10475_misf_G2 in the endoplasmic reticulum. KLMA_10475_ER no real function3, no gene assigned.
- KLMA_10475_misf_G2 => KLMA_10475_misf_G3 in the endoplasmic reticulum. KLMA_10475_ER no real function4, no gene assigned.
- KLMA_10475_misf_G3 => KLMA_10475_misf_G4 in the endoplasmic reticulum. KLMA 10475 GPImisfoldII, no gene assigned.
- KLMA_10475_misf_G4 => KLMA_10475_misf_G5 in the endoplasmic reticulum. KLMA_10475_Survaliancecplx formation of misfoled protein_Yos9p_Hrd3p_Hrd1p_Usa1p_Der1p, no gene assigned.
- KLMA 10475 misf G6 => KLMA 10475 misfolding in the cytoplasm. KLMA 10475 ERAD sec Dsk2p Rad23p Uba1p complex, no gene assigned.
- KLMA 10475 misfolding => KLMA 10475 subunit in the cytoplasm. KLMA_10475_degradation_misfolding_c, no gene assigned.
- 660 ATP + 660 H2O + KLMA 10475 subunit => 660 H+ + 660 ADP + 660 phosphate + 42 L-glycine + 43 L-serine + 26 L-glutamate + 11 L-glutamine + 15 L-aspartate + 32 L-alanine + 24 L-asparagine + 16 L-arginine + 22 L-threonine + 15 L-cysteine + 9 L-tryptophan + 20 L-methionine + 51 L-leucine + 41 L-valine + 39 L-isoleucine + 25 L-lysine + 16 L-proline + 6 L-histidine + 31 L-phenylalanine + 25 L-tyrosine in the cytoplasm. r_KLMA_10475_subunit_degradation, no gene assigned.
- KLMA_10475_misf => KLMA_10475_misf2 in the endoplasmic reticulum. KLMA_10475_cycle_accumulation, no gene assigned.
- KLMA_10475[Golgi] => KLMA 10475 mature[Golgi] in the Golgi. KLMA_10475 Mature, no gene assigned.
- KLMA 10493 peptide => KLMA 10493 folding in the mitochondrion. KLMA_10493 folding into m, no gene assigned.
- KLMA 10493 folding => KLMA 10493 misfolding in the mitochondrion. KLMA_10493 Misfolding, no gene assigned.
- KLMA 10493 misfolding => KLMA 10493 subunit in the mitochondrion. KLMA_10493 Misfolding, no gene assigned.
- KLMA_10498_M9_misf => KLMA_10498_M9_misf_G1 in the endoplasmic reticulum. KLMA 10498 M9 ERAD2B, no gene assigned.
- KLMA_10498_M9_misf_G3 => KLMA_10498_M9_misf_G4 in the endoplasmic reticulum. KLMA 10498 M9 GPImisfoldII, no gene assigned.
- KLMA_10498_M9_misf_G4 => KLMA_10498_M9_misf_G5 in the endoplasmic reticulum. KLMA 10498 M9 sec Cue1p Ubc6p Ubc7p Hrd1p Hrd3p Der1p complex, no gene assigned.
- KLMA_10498_M9_misf_G4 => KLMA_10498_M9_misf_G5 in the endoplasmic reticulum. KLMA 10498 M9 ERADM2 sec Cue1p Ubc6p Ubc7p Doa10p complex, no gene assigned.
- KLMA 10498 misfolding => KLMA 10498 subunit in the cytoplasm. KLMA_10498_degradation_misfolding_c, no gene assigned.
- 691 ATP + 691 H2O + KLMA 10498 subunit => 691 H+ + 691 ADP + 691 phosphate + 26 L-glycine + 42 L-serine + 36 L-glutamate + 24 L-glutamine + 31 L-aspartate + 42 L-alanine + 22 L-asparagine + 21 L-arginine + 24 L-threonine + 9 L-cysteine + 5 L-tryptophan + 8 L-methionine + 47 L-leucine + 43 L-valine + 36 L-isoleucine + 32 L-lysine + 21 L-proline + 14 L-histidine + 25 L-phenylalanine + 25 L-tyrosine in the cytoplasm. r_KLMA_10498_subunit_degradation, no gene assigned.
- KLMA_10498_M9_misf => KLMA_10498_M9_misf2 in the endoplasmic reticulum. KLMA 10498 M9 cycle accumulation, no gene assigned.
- 3 GDP-alpha-D-mannose[Golgi] + KLMA 10498 M8[Golgi] => 3 GDP[Golgi] + KLMA 10498 M8 GNG G1[Golgi] in the Golgi. KLMA 10498 M8 GLNG Golgi N linked glycosylation I sec Och1p complex, no gene assigned.
- 3 GDP-alpha-D-mannose[Golgi] + KLMA 10498 M8 GNG G1[Golgi] => 3 GDP[Golgi] + KLMA 10498 M8 GNG G2[Golgi] in the Golgi. KLMA 10498 M8 GLNG Golgi N linked glycosylation II sec MPOLI complex, no gene assigned.
- 23.4 GDP-alpha-D-mannose[Golgi] + KLMA 10498 M8 GNG G2[Golgi] => 23.4 GDP[Golgi] + KLMA 10498 M8 GNG G3[Golgi] in the Golgi. KLMA 10498 M8 GLNG Golgi N linked glycosylation III sec MPoLII complex, no gene assigned.
- 3 GDP-alpha-D-mannose[Golgi] + KLMA 10498 M8 GNG G3[Golgi] => 3 GDP[Golgi] + KLMA 10498 M8 GNG G4[Golgi] in the Golgi. KLMA 10498 M8 GLNG Golgi N linked glycosylation II sec Mnn1p Mnn2p Mnn5p complex, no gene assigned.
- KLMA 10498 M8 GNG G4[Golgi] => KLMA 10498 M8 GNG G4 mature[Golgi] in the Golgi. KLMA_10498_M8_GNG_G4 Mature, no gene assigned.
- KLMA_10498_mature => KLMA_10498_folding in the endoplasmic reticulum. KLMA_10498_M8_GNG_G4_mature_GLER3_final demand, no gene assigned.
- KLMA_10506_misf => KLMA_10506_misf_G1 in the endoplasmic reticulum. KLMA_10506_ERAD2B, no gene assigned.
- KLMA_10506_misf_G1 => KLMA_10506_misf_G2 in the endoplasmic reticulum. KLMA_10506_ER no real function3, no gene assigned.
- KLMA_10506_misf_G2 => KLMA_10506_misf_G3 in the endoplasmic reticulum. KLMA_10506_ER no real function4, no gene assigned.
- KLMA_10506_misf_G3 => KLMA_10506_misf_G4 in the endoplasmic reticulum. KLMA 10506 GPImisfoldII, no gene assigned.
- KLMA_10506_misf_G4 => KLMA_10506_misf_G5 in the endoplasmic reticulum. KLMA_10506_Survaliancecplx formation of misfoled protein_Yos9p_Hrd3p_Hrd1p_Usa1p_Der1p, no gene assigned.
- KLMA 10506 misf G6 => KLMA 10506 misfolding in the cytoplasm. KLMA 10506 ERAD sec Dsk2p Rad23p Uba1p complex, no gene assigned.
- KLMA 10506 misfolding => KLMA 10506 subunit in the cytoplasm. KLMA_10506_degradation_misfolding_c, no gene assigned.
- 920 ATP + 920 H2O + KLMA 10506 subunit => 920 H+ + 920 ADP + 920 phosphate + 43 L-glycine + 54 L-serine + 37 L-glutamate + 30 L-glutamine + 28 L-aspartate + 50 L-alanine + 34 L-asparagine + 37 L-arginine + 43 L-threonine + 3 L-cysteine + 7 L-tryptophan + 21 L-methionine + 80 L-leucine + 47 L-valine + 52 L-isoleucine + 49 L-lysine + 29 L-proline + 12 L-histidine + 38 L-phenylalanine + 15 L-tyrosine in the cytoplasm. r_KLMA_10506_subunit_degradation, no gene assigned.
- KLMA_10506_misf => KLMA_10506_misf2 in the endoplasmic reticulum. KLMA_10506_cycle_accumulation, no gene assigned.
- KLMA_10506[Golgi] => KLMA 10506 mature[Golgi] in the Golgi. KLMA_10506 Mature, no gene assigned.
- KLMA_10508_M9_misf => KLMA_10508_M9_misf_G1 in the endoplasmic reticulum. KLMA 10508 M9 ERAD2B, no gene assigned.
- KLMA_10508_M9_misf_G3 => KLMA_10508_M9_misf_G4 in the endoplasmic reticulum. KLMA 10508 M9 GPImisfoldII, no gene assigned.
- KLMA_10508_M9_misf_G4 => KLMA_10508_M9_misf_G5 in the endoplasmic reticulum. KLMA_10508_M9_Survaliancecplx formation of misfoled protein_Yos9p_Hrd3p_Hrd1p_Usa1p_Der1p, no gene assigned.
- KLMA 10508 misfolding => KLMA 10508 subunit in the cytoplasm. KLMA_10508_degradation_misfolding_c, no gene assigned.
- 737 ATP + 737 H2O + KLMA 10508 subunit => 737 H+ + 737 ADP + 737 phosphate + 28 L-glycine + 41 L-serine + 34 L-glutamate + 17 L-glutamine + 29 L-aspartate + 28 L-alanine + 33 L-asparagine + 37 L-arginine + 35 L-threonine + 11 L-cysteine + 8 L-tryptophan + 14 L-methionine + 65 L-leucine + 40 L-valine + 41 L-isoleucine + 26 L-lysine + 20 L-proline + 11 L-histidine + 26 L-phenylalanine + 24 L-tyrosine in the cytoplasm. r_KLMA_10508_subunit_degradation, no gene assigned.
- KLMA_10508_M9_misf => KLMA_10508_M9_misf2 in the endoplasmic reticulum. KLMA 10508 M9 cycle accumulation, no gene assigned.
- GDP-alpha-D-mannose[Golgi] + KLMA 10508 M8[Golgi] => GDP[Golgi] + KLMA 10508 M8 GNG G1[Golgi] in the Golgi. KLMA 10508 M8 GLNG Golgi N linked glycosylation I sec Och1p complex, no gene assigned.
- GDP-alpha-D-mannose[Golgi] + KLMA 10508 M8 GNG G1[Golgi] => GDP[Golgi] + KLMA 10508 M8 GNG G2[Golgi] in the Golgi. KLMA 10508 M8 GLNG Golgi N linked glycosylation II sec MPOLI complex, no gene assigned.
- 7.8 GDP-alpha-D-mannose[Golgi] + KLMA 10508 M8 GNG G2[Golgi] => 7.8 GDP[Golgi] + KLMA 10508 M8 GNG G3[Golgi] in the Golgi. KLMA 10508 M8 GLNG Golgi N linked glycosylation III sec MPoLII complex, no gene assigned.
- GDP-alpha-D-mannose[Golgi] + KLMA 10508 M8 GNG G3[Golgi] => GDP[Golgi] + KLMA 10508 M8 GNG G4[Golgi] in the Golgi. KLMA 10508 M8 GLNG Golgi N linked glycosylation II sec Mnn1p Mnn2p Mnn5p complex, no gene assigned.
- KLMA 10508 M8 GNG G4[Golgi] => KLMA 10508 M8 GNG G4 mature[Golgi] in the Golgi. KLMA_10508_M8_GNG_G4 Mature, no gene assigned.
- KLMA_10508_mature => KLMA_10508_folding in the endoplasmic reticulum. KLMA_10508_M8_GNG_G4_mature_GLER3_final demand, no gene assigned.
- KLMA_10516_M9_misf => KLMA_10516_M9_misf_G1 in the endoplasmic reticulum. KLMA 10516 M9 ERAD2B, no gene assigned.
- KLMA_10516_M9_misf_G3 => KLMA_10516_M9_misf_G4 in the endoplasmic reticulum. KLMA 10516 M9 GPImisfoldII, no gene assigned.
- KLMA_10516_M9_misf_G4 => KLMA_10516_M9_misf_G5 in the endoplasmic reticulum. KLMA_10516_M9_Survaliancecplx formation of misfoled protein_Yos9p_Hrd3p_Hrd1p_Usa1p_Der1p, no gene assigned.
- KLMA 10516 misfolding => KLMA 10516 subunit in the cytoplasm. KLMA_10516_degradation_misfolding_c, no gene assigned.
- 436 ATP + 436 H2O + KLMA 10516 subunit => 436 H+ + 436 ADP + 436 phosphate + 47 L-glycine + 37 L-serine + 6 L-glutamate + 7 L-glutamine + 26 L-aspartate + 13 L-alanine + 28 L-asparagine + 5 L-arginine + 28 L-threonine + 8 L-cysteine + 5 L-tryptophan + 2 L-methionine + 17 L-leucine + 37 L-valine + 20 L-isoleucine + 21 L-lysine + 7 L-proline + 6 L-histidine + 10 L-phenylalanine + 7 L-tyrosine in the cytoplasm. r_KLMA_10516_subunit_degradation, no gene assigned.
- KLMA_10516_M9_misf => KLMA_10516_M9_misf2 in the endoplasmic reticulum. KLMA 10516 M9 cycle accumulation, no gene assigned.
- GDP-alpha-D-mannose[Golgi] + KLMA 10516 M8[Golgi] => GDP[Golgi] + KLMA 10516 M8 GNG G1[Golgi] in the Golgi. KLMA 10516 M8 GLNG Golgi N linked glycosylation I sec Och1p complex, no gene assigned.
- GDP-alpha-D-mannose[Golgi] + KLMA 10516 M8 GNG G1[Golgi] => GDP[Golgi] + KLMA 10516 M8 GNG G2[Golgi] in the Golgi. KLMA 10516 M8 GLNG Golgi N linked glycosylation II sec MPOLI complex, no gene assigned.
- 7.8 GDP-alpha-D-mannose[Golgi] + KLMA 10516 M8 GNG G2[Golgi] => 7.8 GDP[Golgi] + KLMA 10516 M8 GNG G3[Golgi] in the Golgi. KLMA 10516 M8 GLNG Golgi N linked glycosylation III sec MPoLII complex, no gene assigned.
- GDP-alpha-D-mannose[Golgi] + KLMA 10516 M8 GNG G3[Golgi] => GDP[Golgi] + KLMA 10516 M8 GNG G4[Golgi] in the Golgi. KLMA 10516 M8 GLNG Golgi N linked glycosylation II sec Mnn1p Mnn2p Mnn5p complex, no gene assigned.
- KLMA 10516 M8 GNG G4[Golgi] => KLMA 10516 M8 GNG G4 mature[Golgi] in the Golgi. KLMA_10516_M8_GNG_G4 Mature, no gene assigned.
- KLMA_10518_OG_M1_M9_misf => KLMA_10518_OG_M1_M9_misf_G1 in the endoplasmic reticulum. KLMA 10518 OG M1 M9 ERAD2B, no gene assigned.
- KLMA_10518_OG_M1_M9_misf_G3 => KLMA_10518_OG_M1_M9_misf_G4 in the endoplasmic reticulum. KLMA 10518 OG M1 M9 GPImisfoldII, no gene assigned.
- KLMA_10518_OG_M1_M9_misf_G4 => KLMA_10518_OG_M1_M9_misf_G5 in the endoplasmic reticulum. KLMA_10518_OG_M1_M9_Survaliancecplx formation of misfoled protein_Yos9p_Hrd3p_Hrd1p_Usa1p_Der1p, no gene assigned.
- KLMA 10518 misfolding => KLMA 10518 subunit in the cytoplasm. KLMA_10518_degradation_misfolding_c, no gene assigned.
- 700 ATP + 700 H2O + KLMA 10518 subunit => 700 H+ + 700 ADP + 700 phosphate + 40 L-glycine + 54 L-serine + 17 L-glutamate + 17 L-glutamine + 41 L-aspartate + 27 L-alanine + 50 L-asparagine + 12 L-arginine + 39 L-threonine + L-cysteine + 15 L-tryptophan + 6 L-methionine + 33 L-leucine + 38 L-valine + 21 L-isoleucine + 23 L-lysine + 26 L-proline + 13 L-histidine + 36 L-phenylalanine + 31 L-tyrosine in the cytoplasm. r_KLMA_10518_subunit_degradation, no gene assigned.
- KLMA_10518_OG_M1_M9_misf => KLMA_10518_OG_M1_M9_misf2 in the endoplasmic reticulum. KLMA 10518 OG M1 M9 cycle accumulation, no gene assigned.
- 12 GDP-alpha-D-mannose[Golgi] + KLMA 10518 OG M1 M8[Golgi] => 12 GDP[Golgi] + KLMA 10518 OG M1 M8 GNG G1[Golgi] in the Golgi. KLMA 10518 OG M1 M8 GLNG Golgi N linked glycosylation I sec Och1p complex, no gene assigned.
- 12 GDP-alpha-D-mannose[Golgi] + KLMA 10518 OG M1 M8 GNG G1[Golgi] => 12 GDP[Golgi] + KLMA 10518 OG M1 M8 GNG G2[Golgi] in the Golgi. KLMA 10518 OG M1 M8 GLNG Golgi N linked glycosylation II sec MPOLI complex, no gene assigned.
- 93.6 GDP-alpha-D-mannose[Golgi] + KLMA 10518 OG M1 M8 GNG G2[Golgi] => 93.6 GDP[Golgi] + KLMA 10518 OG M1 M8 GNG G3[Golgi] in the Golgi. KLMA 10518 OG M1 M8 GLNG Golgi N linked glycosylation III sec MPoLII complex, no gene assigned.
- 12 GDP-alpha-D-mannose[Golgi] + KLMA 10518 OG M1 M8 GNG G3[Golgi] => 12 GDP[Golgi] + KLMA 10518 OG M1 M8 GNG G4[Golgi] in the Golgi. KLMA 10518 OG M1 M8 GLNG Golgi N linked glycosylation II sec Mnn1p Mnn2p Mnn5p complex, no gene assigned.
- 3 GDP-alpha-D-mannose[Golgi] + KLMA 10518 OG M1 M8 GNG G4[Golgi] => 3 GDP[Golgi] + KLMA 10518 OG M1 M8 GNG G4 GOG G1[Golgi] in the Golgi. KLMA 10518 OG M1 M8 GNG G4 GLOG Golgi O linked manosylation I sec Kre2p ktr1p ktr3p complex, no gene assigned.
- 2 GDP-alpha-D-mannose[Golgi] + KLMA 10518 OG M1 M8 GNG G4 GOG G1[Golgi] => 2 GDP[Golgi] + KLMA 10518 OG M1 M8 GNG G4 GOG G2[Golgi] in the Golgi. KLMA 10518 OG M1 M8 GNG G4 GLOG Golgi O linked manosylation II sec Mnn1p complex, no gene assigned.
- KLMA 10518 OG M1 M8 GNG G4 GOG G2[Golgi] => KLMA 10518 OG M1 M8 GNG G4 GOG G2 mature[Golgi] in the Golgi. KLMA_10518_OG_M1_M8_GNG_G4_GOG_G2 Mature, no gene assigned.
- KLMA_10519_misf => KLMA_10519_misf_G1 in the endoplasmic reticulum. KLMA_10519_ERAD2B, no gene assigned.
- KLMA_10519_misf_G1 => KLMA_10519_misf_G2 in the endoplasmic reticulum. KLMA_10519_ER no real function3, no gene assigned.
- KLMA_10519_misf_G2 => KLMA_10519_misf_G3 in the endoplasmic reticulum. KLMA_10519_ER no real function4, no gene assigned.
- KLMA_10519_misf_G3 => KLMA_10519_misf_G4 in the endoplasmic reticulum. KLMA 10519 GPImisfoldII, no gene assigned.
- KLMA_10519_misf_G4 => KLMA_10519_misf_G5 in the endoplasmic reticulum. KLMA_10519_Survaliancecplx formation of misfoled protein_Yos9p_Hrd3p_Hrd1p_Usa1p_Der1p, no gene assigned.
- KLMA 10519 misf G6 => KLMA 10519 misfolding in the cytoplasm. KLMA 10519 ERAD sec Dsk2p Rad23p Uba1p complex, no gene assigned.
- KLMA 10519 misfolding => KLMA 10519 subunit in the cytoplasm. KLMA_10519_degradation_misfolding_c, no gene assigned.
- 759 ATP + 759 H2O + KLMA 10519 subunit => 759 H+ + 759 ADP + 759 phosphate + 33 L-glycine + 52 L-serine + 17 L-glutamate + 18 L-glutamine + 17 L-aspartate + 49 L-alanine + 10 L-asparagine + 23 L-arginine + 39 L-threonine + 7 L-cysteine + 19 L-tryptophan + 14 L-methionine + 60 L-leucine + 56 L-valine + 49 L-isoleucine + 24 L-lysine + 20 L-proline + 13 L-histidine + 37 L-phenylalanine + 28 L-tyrosine in the cytoplasm. r_KLMA_10519_subunit_degradation, no gene assigned.
- KLMA_10519_misf => KLMA_10519_misf2 in the endoplasmic reticulum. KLMA_10519_cycle_accumulation, no gene assigned.
- KLMA_10519[Golgi] => KLMA 10519 mature[Golgi] in the Golgi. KLMA_10519 Mature, no gene assigned.
- KLMA_10527_OG_M1_M9_misf => KLMA_10527_OG_M1_M9_misf_G1 in the endoplasmic reticulum. KLMA 10527 OG M1 M9 ERAD2B, no gene assigned.
- KLMA_10527_OG_M1_M9_misf_G3 => KLMA_10527_OG_M1_M9_misf_G4 in the endoplasmic reticulum. KLMA 10527 OG M1 M9 GPImisfoldII, no gene assigned.
- KLMA_10527_OG_M1_M9_misf_G4 => KLMA_10527_OG_M1_M9_misf_G5 in the endoplasmic reticulum. KLMA_10527_OG_M1_M9_Survaliancecplx formation of misfoled protein_Yos9p_Hrd3p_Hrd1p_Usa1p_Der1p, no gene assigned.
- KLMA 10527 misfolding => KLMA 10527 subunit in the cytoplasm. KLMA_10527_degradation_misfolding_c, no gene assigned.
- 445 ATP + 445 H2O + KLMA 10527 subunit => 445 H+ + 445 ADP + 445 phosphate + 13 L-glycine + 20 L-serine + 23 L-glutamate + 36 L-glutamine + 28 L-aspartate + 15 L-alanine + 23 L-asparagine + 14 L-arginine + 16 L-threonine + 2 L-cysteine + 7 L-methionine + 41 L-leucine + 19 L-valine + 18 L-isoleucine + 29 L-lysine + 12 L-proline + 5 L-histidine + 17 L-phenylalanine + 6 L-tyrosine in the cytoplasm. r_KLMA_10527_subunit_degradation, no gene assigned.
- KLMA_10527_OG_M1_M9_misf => KLMA_10527_OG_M1_M9_misf2 in the endoplasmic reticulum. KLMA 10527 OG M1 M9 cycle accumulation, no gene assigned.
- GDP-alpha-D-mannose[Golgi] + KLMA 10527 OG M1 M8[Golgi] => GDP[Golgi] + KLMA 10527 OG M1 M8 GNG G1[Golgi] in the Golgi. KLMA 10527 OG M1 M8 GLNG Golgi N linked glycosylation I sec Och1p complex, no gene assigned.
- GDP-alpha-D-mannose[Golgi] + KLMA 10527 OG M1 M8 GNG G1[Golgi] => GDP[Golgi] + KLMA 10527 OG M1 M8 GNG G2[Golgi] in the Golgi. KLMA 10527 OG M1 M8 GLNG Golgi N linked glycosylation II sec MPOLI complex, no gene assigned.
- 7.8 GDP-alpha-D-mannose[Golgi] + KLMA 10527 OG M1 M8 GNG G2[Golgi] => 7.8 GDP[Golgi] + KLMA 10527 OG M1 M8 GNG G3[Golgi] in the Golgi. KLMA 10527 OG M1 M8 GLNG Golgi N linked glycosylation III sec MPoLII complex, no gene assigned.
- GDP-alpha-D-mannose[Golgi] + KLMA 10527 OG M1 M8 GNG G3[Golgi] => GDP[Golgi] + KLMA 10527 OG M1 M8 GNG G4[Golgi] in the Golgi. KLMA 10527 OG M1 M8 GLNG Golgi N linked glycosylation II sec Mnn1p Mnn2p Mnn5p complex, no gene assigned.
- 3 GDP-alpha-D-mannose[Golgi] + KLMA 10527 OG M1 M8 GNG G4[Golgi] => 3 GDP[Golgi] + KLMA 10527 OG M1 M8 GNG G4 GOG G1[Golgi] in the Golgi. KLMA 10527 OG M1 M8 GNG G4 GLOG Golgi O linked manosylation I sec Kre2p ktr1p ktr3p complex, no gene assigned.
- 2 GDP-alpha-D-mannose[Golgi] + KLMA 10527 OG M1 M8 GNG G4 GOG G1[Golgi] => 2 GDP[Golgi] + KLMA 10527 OG M1 M8 GNG G4 GOG G2[Golgi] in the Golgi. KLMA 10527 OG M1 M8 GNG G4 GLOG Golgi O linked manosylation II sec Mnn1p complex, no gene assigned.